Ribosome - Rhodococcus sp. 2G
KEGG pathway rhzg03010
Organism: Rhodococcus sp. 2G (Prokaryotes > Bacteria > Actinomycetota > Rhodococcus)
The steps and any description are KEGG's general ones. This genome's genes are matched to them by orthology.
Only part of this genome's gene assignments is listed here.
Class: Genetic Information Processing > Translation

## Genes
* BO226_14100: 50S ribosomal protein L10 [K02864]
* BO226_01720: 50S ribosomal protein L25/general stress protein Ctc [K02897]
* BO226_01435: 50S ribosomal protein L32 [K02911]
* BO226_13565: 50S ribosomal protein L5 [K02931]
* BO226_05940: 30S ribosomal protein S15 [K02956]
* BO226_13555: 30S ribosomal protein S8 [K02994]
